Pentose phosphate pathway in an organism or community that the file does not name
Subsystem of new_model_v2 (LewisLabUCSD/celegans_reconciliation), a genome-scale metabolic model of an organism or community that the file does not name. It holds 15 reactions and 13 genes.

- beta-D-glucose 6-phosphate + Nicotinamide adenine dinucleotide phosphate <-> H+ + Nicotinamide adenine dinucleotide phosphate - reduced + 6-phospho-D-glucono-1,5-lactone in the cytosol. beta-D-Glucose-6-phosphate:NADP+ 1-oxoreductase, encoded by B0035.5.
- H2O + 6-phospho-D-glucono-1,5-lactone -> H+ + 6-Phospho-D-gluconate in the cytosol. 6-Phospho-D-glucono-1,5-lactone lactonohydrolase, encoded by Y57G11C.3.
- Nicotinamide adenine dinucleotide phosphate + 6-Phospho-D-gluconate -> CO2 + Nicotinamide adenine dinucleotide phosphate - reduced + D-Ribulose 5-phosphate in the cytosol. 6-phospho-D-gluconate:NADP+ 2-oxidoreductase (decarboxylating), encoded by T25B9.9.
- D-Ribulose 5-phosphate <-> D-Xylulose 5-phosphate in the cytosol. D-Ribulose-5-phosphate 3-epimerase, encoded by F08F8.7.
- Glyceraldehyde 3-phosphate + Sedoheptulose 7-phosphate <-> D-Xylulose 5-phosphate + alpha-D-Ribose 5-phosphate in the cytosol. Sedoheptulose-7-phosphate:D-glyceraldehyde-3-phosphate glycolaldehyde transferase, encoded by F01G10.1.
- alpha-D-Ribose 5-phosphate <-> D-Ribulose 5-phosphate in the cytosol. D-ribose-5-phosphate aldose-ketose-isomerase, encoded by B0280.3.
- ATP + alpha-D-Ribose 5-phosphate <-> H+ + AMP + 5-Phospho-alpha-D-ribose 1-diphosphate in the cytosol. ATP:D-ribose-5-phosphate diphosphotransferase, encoded by R151.2.
- alpha-D-Ribose 1-phosphate <-> alpha-D-Ribose 5-phosphate in the cytosol. D-Ribose 1,5-phosphomutase, encoded by (R05F9.6 or Y43F4B.5) or Y43F4B.5.
- D-Fructose 6-phosphate + Glyceraldehyde 3-phosphate <-> D-Xylulose 5-phosphate + D-Erythrose 4-phosphate in the cytosol. beta-D-Fructose 6-phosphate:D-glyceraldehyde-3-phosphate glycolaldehyde transferase, encoded by F01G10.1.
- Glyceraldehyde 3-phosphate + Sedoheptulose 7-phosphate <-> D-Fructose 6-phosphate + D-Erythrose 4-phosphate in the cytosol. sedoheptulose-7-phosphate:D-glyceraldehyde-3-phosphate glyceronetransferase, encoded by Y24D9A.8.
- ATP + D-Gluconate -> ADP + H+ + 6-Phospho-D-gluconate in the cytosol. ATP:D-Gluconate 6-phosphotransferase, encoded by F26D11.1.
- ATP + D-Ribose -> ADP + H+ + alpha-D-Ribose 5-phosphate in the cytosol. ATP:D-ribose 5-phosphotransferase, encoded by F07A11.5.
- ATP + Deoxyribose -> ADP + H+ + 2-Deoxy-D-ribose 5-phosphate in the cytosol. 2-Deoxy-D-ribose 5-phosphate + ADP = Deoxyribose + ATP, encoded by F07A11.5.
- 2-Deoxy-D-ribose 5-phosphate <-> Glyceraldehyde 3-phosphate + Acetaldehyde in the cytosol. 2-deoxy-D-ribose-5-phosphate acetaldehyde-lyase (D-glyceraldehyde-3-phosphate-forming), encoded by F09E5.3.
- 2-Deoxy-D-ribose 1-phosphate <-> 2-Deoxy-D-ribose 5-phosphate in the cytosol. 2-deoxy-D-ribose 1-phosphate 1,5-phosphomutase, encoded by Y43F4B.5.